AGORA 1.03 Agrobacterium tumefaciens F2: Alanine and aspartate metabolism
Organism: Agrobacterium tumefaciens F2
11 reactions and 22 genes.

- L-alanine <-> D-alanine in the cytosol. Alanine Racemase (EC 5.1.1.1), encoded by 1050720.3.peg.2757 or 1050720.3.peg.4667.
- 2 D-alanine + ATP -> ADP + D-Alanyl-D-alanine + H+ + phosphate in the cytosol. D-alanine--D-alanine ligase (EC 6.3.2.4), encoded by unknown gene.
- D-alanine + FAD + H2O -> FADH2 + Ammonium + pyruvate in the cytosol. D-Amino acid dehydrogenase (EC 1.4.99.1), encoded by g.23531.CDS.4180 or g.23531.CDS.82 or g.23531.CDS.4325.
- 2-methyl-3-oxopropanoate + L-alanine <-> (S)-3-aminoisobutyric acid + pyruvate in the cytosol. ala-L[c]:3-oxopropanoate aminotransferase, encoded by g.23531.CDS.4322 or g.23531.CDS.2151 or g.23531.CDS.4904.
- N-acetyl-L-aspartate(2-) + H2O -> acetate + L-aspartate(1-) in the cytosol. N-Acetyl-L-Aspartate Amidohydrolase (EC 3.5.1.14, 3.5.1.15), encoded by g.23531.CDS.1547.
- L-aspartate(1-) + ATP + L-citrulline <-> AMP + N(omega)-(L-Arginino)succinate + H+ + Diphosphate in the cytosol. argininosuccinate synthase, reversible, encoded by 1050720.3.peg.468.
- N(omega)-(L-Arginino)succinate <-> L-argininium(1+) + Fumarate in the cytosol. Argininosuccinate Lyase (EC 4.3.2.1), encoded by 1050720.3.peg.3064 or 1050720.3.peg.4086.
- L-aspartate(1-) + ATP + L-glutamine + H2O -> AMP + L-asparagine + L-glutamate(1-) + H+ + Diphosphate in the cytosol. Asparagine Synthase (Glutamine-Hydrolysing) (EC 6.3.5.4), encoded by 1050720.3.peg.3740.
- L-asparagine + H2O -> L-aspartate(1-) + Ammonium in the cytosol. L-Asparagine Amidohydrolase / Cyanoamino Acid Metabolism / Nitrogen Metabolism Ec:3.5.1.1 Ec:3.5.1.38, encoded by 1050720.3.peg.3209.
- L-aspartate(1-) -> Fumarate + Ammonium in the cytosol. L-aspartase (EC 4.3.1.1), encoded by 1050720.3.peg.3622.
- 2-Oxoglutarate + L-aspartate(1-) <-> L-glutamate(1-) + Oxaloacetate in the cytosol. Aspartate Transaminase (EC 2.6.1.1), encoded by 1050720.3.peg.1130 or 1050720.3.peg.1648 or 1050720.3.peg.1971 or 1050720.3.peg.2268 or 1050720.3.peg.3279 or 1050720.3.peg.876 or 1050720.3.peg.877.